# Glycerophospholipid metabolism - Asticcacaulis sp. DW145
KEGG pathway astd00564
Organism: Asticcacaulis sp. DW145 (Prokaryotes > Bacteria > Alphaproteobacteria > Asticcacaulis)
Derived from the reference map by orthology, which does not show that the pathway is active here.
Only part of this genome's gene assignments is listed here.
Class: Metabolism > Lipid metabolism

## Reactions
- Phosphatidate => CDP-diacylglycerol. CTP + Phosphatidate <=> Diphosphate + CDP-diacylglycerol (R01799, EC 2.7.7.41). Catalysed by phosphatidate cytidylyltransferase: ATDW_28450.
- sn-Glycero-3-phosphocholine => sn-Glycerol 3-phosphate + Choline. sn-Glycero-3-phosphocholine + H2O <=> Choline + sn-Glycerol 3-phosphate (R01030, EC 3.1.4.46). Catalysed by glycerophosphoryl diester phosphodiesterase: ATDW_26440.
- sn-Glycerol 3-phosphate <=> Glycerone phosphate. sn-Glycerol 3-phosphate + NAD+ <=> Glycerone phosphate + NADH + H+ (R00842, EC 1.1.1.94). Catalysed by glycerol-3-phosphate dehydrogenase (NAD(P)+): ATDW_05460.
- sn-Glycerol 3-phosphate <=> Glycerone phosphate. sn-Glycerol 3-phosphate + NADP+ <=> Glycerone phosphate + NADPH + H+ (R00844, EC 1.1.1.94). Catalysed by glycerol-3-phosphate dehydrogenase (NAD(P)+): ATDW_05460.
- sn-Glycerol 3-phosphate => 1-Acyl-sn-glycerol 3-phosphate. Acyl phosphate + sn-Glycerol 3-phosphate <=> 1-Acyl-sn-glycerol 3-phosphate + Orthophosphate (R12241, EC 2.3.1.275). Catalysed by acyl phosphate:glycerol-3-phosphate acyltransferase: plsY (ATDW_31990).
- sn-Glycero-3-phosphoethanolamine => Ethanolamine + sn-Glycerol 3-phosphate. sn-Glycero-3-phosphoethanolamine + H2O <=> Ethanolamine + sn-Glycerol 3-phosphate (R01470, EC 3.1.4.46). Catalysed by glycerophosphoryl diester phosphodiesterase: ATDW_26440.
- 2-Acyl-sn-glycero-3-phosphoethanolamine => Phosphatidylethanolamine. Acyl-[acyl-carrier protein] + 2-Acyl-sn-glycero-3-phosphoethanolamine <=> Acyl-carrier protein + Phosphatidylethanolamine (R04864, EC 2.3.1.40). Catalysed by acyl-[acyl-carrier-protein]-phospholipid O-acyltransferase / long-chain-fatty-acid--[acyl-carrier-protein] ligase: ATDW_29160.
- CDP-diacylglycerol => Phosphatidylglycerophosphate. CDP-diacylglycerol + sn-Glycerol 3-phosphate <=> CMP + Phosphatidylglycerophosphate (R01801, EC 2.7.8.5). Catalysed by CDP-diacylglycerol---glycerol-3-phosphate 3-phosphatidyltransferase: pgsA (ATDW_13130).
